Peptide metabolism in Bacillus halodurans C 125
Subsystem of AGORA2 Bacillus halodurans C 125, a genome-scale metabolic model of Bacillus halodurans C 125, version 2.01. It holds 18 reactions and 4 genes.

- L-alanyl-L-aspartate + Water <-> L-alanine + L-aspartate in the cytosol. Hydrolysis of L-alanyl-L-aspartate (EC 3.4.11.23), encoded by g.598.peg.248 or g.598.peg.2237 or g.598.peg.2217 or g.598.peg.252.
- L-alanyl-L-glutamine + Water <-> L-alanine + L-glutamine in the cytosol. Hydrolysis of L-alanyl-L-glutamine (EC 3.4.11.23), encoded by g.598.peg.248 or g.598.peg.2237 or g.598.peg.2217 or g.598.peg.252.
- L-alanyl-L-glutamate + Water <-> L-alanine + L-glutamate in the cytosol. Hydrolysis of L-alanyl-L-glutamate (EC 3.4.11.23), encoded by g.598.peg.248 or g.598.peg.2237 or g.598.peg.2217 or g.598.peg.252.
- L-alanylglycine + Water <-> L-alanine + Glycine in the cytosol. Hydrolysis of L-alanylglycine (EC 3.4.11.23), encoded by g.598.peg.248 or g.598.peg.2237 or g.598.peg.2217 or g.598.peg.252.
- L-alanyl-L-histidine + Water <-> L-alanine + L-histidine in the cytosol. Hydrolysis of L-alanyl-L-histidine (EC 3.4.11.23), encoded by g.598.peg.248 or g.598.peg.2237 or g.598.peg.2217 or g.598.peg.252.
- L-alanyl-L-leucine + Water <-> L-alanine + L-leucine in the cytosol. Hydrolysis of L-alanyl-L-leucine (EC 3.4.11.23), encoded by g.598.peg.248 or g.598.peg.2237 or g.598.peg.2217 or g.598.peg.252.
- L-alanyl-L-threonine + Water <-> L-alanine + L-threonine in the cytosol. Hydrolysis of L-alanyl-L-threonine (EC 3.4.11.23), encoded by g.598.peg.248 or g.598.peg.2237 or g.598.peg.2217 or g.598.peg.252.
- Water + L-methionyl-L-alanine <-> L-alanine + L-methionine in the cytosol. Hydrolysis of L-methionyl-L-alanine (EC 3.4.11.23), encoded by g.598.peg.248 or g.598.peg.2237 or g.598.peg.2217 or g.598.peg.252.
- Glycyl-L-methionine + Water <-> Glycine + L-methionine in the cytosol. Hydrolysis of Glycyl-L-methionine (EC 3.4.11.23), encoded by g.598.peg.248 or g.598.peg.2237 or g.598.peg.2217 or g.598.peg.252.
- Glycyl-L-asparagine + Water <-> L-asparagine + Glycine in the cytosol. Hydrolysis of Glycyl-L-asparagine (EC 3.4.11.23), encoded by g.598.peg.248 or g.598.peg.2237 or g.598.peg.2217 or g.598.peg.252.
- Glycyl-L-aspartate + Water <-> L-aspartate + Glycine in the cytosol. Hydrolysis of Glycyl-L-aspartate (EC 3.4.11.23), encoded by g.598.peg.248 or g.598.peg.2237 or g.598.peg.2217 or g.598.peg.252.
- Glycyl-L-glutamine + Water <-> L-glutamine + Glycine in the cytosol. Hydrolysis of Glycyl-L-glutamine (EC 3.4.11.23), encoded by g.598.peg.248 or g.598.peg.2237 or g.598.peg.2217 or g.598.peg.252.
- Glycyl-L-glutamate + Water <-> L-glutamate + Glycine in the cytosol. Hydrolysis of Glycyl-L-glutamate (EC 3.4.11.23), encoded by g.598.peg.248 or g.598.peg.2237 or g.598.peg.2217 or g.598.peg.252.
- Glycylleucine + Water <-> Glycine + L-leucine in the cytosol. Hydrolysis of Glycylleucine (EC 3.4.11.2), encoded by g.598.peg.248 or g.598.peg.2237 or g.598.peg.2217 or g.598.peg.252.
- Glycylphenylalanine + Water <-> Glycine + L-phenylalanine in the cytosol. Hydrolysis of Glycylphenylalanine (EC 3.4.11.2), encoded by g.598.peg.248 or g.598.peg.2237 or g.598.peg.2217 or g.598.peg.252.
- Glycylproline + Water <-> Glycine + L-proline in the cytosol. Hydrolysis of Prolylglycine (EC 3.4.13.18), encoded by g.598.peg.248 or g.598.peg.2237 or g.598.peg.2217 or g.598.peg.252.
- Glycyl-L-tyrosine + Water <-> Glycine + L-tyrosine in the cytosol. Hydrolysis of Glycyl-L-tyrosine (EC 3.4.11.23), encoded by g.598.peg.248 or g.598.peg.2237 or g.598.peg.2217 or g.598.peg.252.
- Gly-Cys + Water -> L-cysteine + Glycine in the cytosol. Gly-Cys aminopeptidase, encoded by g.598.peg.248 or g.598.peg.2237 or g.598.peg.2217 or g.598.peg.252.

Genes: g.598.peg.248, g.598.peg.2237, g.598.peg.2217, g.598.peg.252